Pathway: Biosynthesis of nucleotide sugars - Brevibacterium sp. BDJS002
KEGG pathway breb01250
Organism: Brevibacterium sp. BDJS002 (Prokaryotes > Bacteria > Actinomycetota > Brevibacterium)
Projected from a reference pathway through KEGG orthologs, so not all of it need apply to this organism.
Only part of this genome's gene assignments is listed here.
Class: Pathway map

## UDP-MurNAc biosynthesis, Fru-6P => UDP-MurNAc (module M00995, complete in this genome)
Step 1: D-Fructose 6-phosphate => D-Glucosamine 6-phosphate. L-Glutamine + D-Fructose 6-phosphate <=> L-Glutamate + D-Glucosamine 6-phosphate (R00768, EC 2.6.1.16). Catalysed by glutamine---fructose-6-phosphate transaminase (isomerizing): glmS (PGC08_14760).
Step 2: D-Glucosamine 6-phosphate => alpha-D-Glucosamine 1-phosphate. alpha-D-Glucosamine 1-phosphate <=> D-Glucosamine 6-phosphate (R02060, EC 5.4.2.10). Catalysed by phosphoglucosamine mutase: glmM (PGC08_14775).
Step 3: alpha-D-Glucosamine 1-phosphate => N-Acetyl-alpha-D-glucosamine 1-phosphate. Acetyl-CoA + alpha-D-Glucosamine 1-phosphate <=> CoA + N-Acetyl-alpha-D-glucosamine 1-phosphate (R05332, EC 2.3.1.157). Catalysed by bifunctional UDP-N-acetylglucosamine pyrophosphorylase / glucosamine-1-phosphate N-acetyltransferase: glmU (PGC08_06680).
Step 4: N-Acetyl-alpha-D-glucosamine 1-phosphate => UDP-N-acetyl-alpha-D-glucosamine. UTP + N-Acetyl-alpha-D-glucosamine 1-phosphate <=> Diphosphate + UDP-N-acetyl-alpha-D-glucosamine (R00416, EC 2.7.7.23). Catalysed by bifunctional UDP-N-acetylglucosamine pyrophosphorylase / glucosamine-1-phosphate N-acetyltransferase: glmU.
Step 5: UDP-N-acetyl-alpha-D-glucosamine => UDP-N-acetyl-3-(1-carboxyvinyl)-D-glucosamine. Phosphoenolpyruvate + UDP-N-acetyl-alpha-D-glucosamine <=> UDP-N-acetyl-3-(1-carboxyvinyl)-D-glucosamine + Orthophosphate (R00660, EC 2.5.1.7). Catalysed by UDP-N-acetylglucosamine 1-carboxyvinyltransferase: murA (PGC08_09110), murA (PGC08_13305).
Step 6: UDP-N-acetyl-3-(1-carboxyvinyl)-D-glucosamine => UDP-N-acetylmuramate. Reaction R03191 or R03192.

## UDP-Glc biosynthesis, Glc => UDP-Glc (module M00549, complete in this genome)
Step 1: alpha-D-Glucose => alpha-D-Glucose 6-phosphate. Polyphosphate + alpha-D-Glucose <=> Polyphosphate + alpha-D-Glucose 6-phosphate (R02189, EC 2.7.1.63). Catalysed by polyphosphate glucokinase: PGC08_10020.
Step 2: alpha-D-Glucose 6-phosphate => D-Glucose 1-phosphate. D-Glucose 1-phosphate <=> alpha-D-Glucose 6-phosphate (R00959, EC 5.4.2.2). Catalysed by phosphoglucomutase: pgm (PGC08_02610).
Step 3: D-Glucose 1-phosphate => UDP-glucose. UTP + D-Glucose 1-phosphate <=> Diphosphate + UDP-glucose (R00289, EC 2.7.7.9). Catalysed by UTP--glucose-1-phosphate uridylyltransferase: galU (PGC08_15970).

## UDP-Gal biosynthesis, Gal => UDP-Gal (module M00554, complete in this genome)
Step 1: alpha-D-Galactose => alpha-D-Galactose 1-phosphate. ATP + alpha-D-Galactose <=> ADP + alpha-D-Galactose 1-phosphate (R01092, EC 2.7.1.6). Catalysed by galactokinase: galK (PGC08_13340).
Step 2: alpha-D-Galactose 1-phosphate => UDP-alpha-D-galactose. UDP-glucose + alpha-D-Galactose 1-phosphate <=> D-Glucose 1-phosphate + UDP-alpha-D-galactose (R00955, EC 2.7.7.12). Catalysed by UDPglucose--hexose-1-phosphate uridylyltransferase: galT (PGC08_13345).

## GDP-Man biosynthesis, Fru-6P => GDP-Man (module M01000, complete in this genome)
Step 1: D-Fructose 6-phosphate <=> D-Mannose 6-phosphate. D-Mannose 6-phosphate <=> D-Fructose 6-phosphate (R00772, EC 5.3.1.8). Catalysed by mannose-6-phosphate isomerase: manA (PGC08_07815).
Step 2: D-Mannose 6-phosphate <=> D-Mannose 1-phosphate (R01818, EC 5.4.2.8). Catalysed by phosphomannomutase: PGC08_14520.
Step 3: D-Mannose 1-phosphate => GDP-mannose. Reaction R00885.

## Further reactions
UDP-N-acetyl-alpha-D-glucosamine <=> UDP-N-acetyl-D-mannosamine (R00420, EC 5.1.3.14). Catalysed by UDP-N-acetylglucosamine 2-epimerase (non-hydrolysing): wecB (PGC08_02675).
UDP-glucose <=> UDP-alpha-D-galactose (R00291, EC 5.1.3.2). Catalysed by UDP-glucose 4-epimerase: galE (PGC08_15225).

## Modules complete in this genome
UDP-Glc biosynthesis, Glc => UDP-Glc (M00549)
UDP-Gal biosynthesis, Gal => UDP-Gal (M00554)
UDP-GlcNAc biosynthesis, prokaryotes, Fru-6P => UDP-GlcNAc (M00909)
UDP-MurNAc biosynthesis, Fru-6P => UDP-MurNAc (M00995)
UDP-ManNAcA biosynthesis, UDP-GlcNAc => UDP-ManNAcA (M01014)
GDP-Man biosynthesis, Fru-6P => GDP-Man (M01000)
